# Quorum sensing - Serratia plymuthica 4Rx13
KEGG pathway srl02024
Organism: Serratia plymuthica 4Rx13 (Prokaryotes > Bacteria > Enterobacteria > Serratia)
Derived from the reference map by orthology, which does not show that the pathway is active here.
Class: Cellular Processes > Cellular community - prokaryotes

Quorum sensing (QS) is a regulatory system that allows bacteria to share information about cell density and adjust gene expression accordingly. All QS bacteria produce and release chemical signal molecules called autoinducers (AIs) that increase in concentration as a function of cell density. The most commonly studied AIs belong to one of the following three categories: acylated homoserine lactones, also referred to as AI-1, used by Gram-negative bacteria; peptide signals, used by Gram-positive bacteria; and AI-2, used by both Gram-negative and Gram-positive bacteria. QS can be divided into at least 4 steps: production of AIs by the bacterial cell; release of AIs, either actively or passively, into the surrounding environment; recognition of AIs by specific receptors; and leading to changes in gene regulation once they exceed a threshold concentration. The processes controlled by QS include virulence, competence, conjugation, antibiotic production, motility, sporulation, and biofilm formation.

Interactions and regulation (reference wiring, genes placed by orthology)
* qseC activates qseB, kdpE and qseF by phosphorylation.
* qseB induces expression of flhD and flhC.
* qseE activates qseF by phosphorylation.
* luxS is linked to R-THMF (relation type not given).
* esaI is linked to expR/esaR via N-(3-Oxohexanoyl)-L-homoserine lactone/N-(3-Oxooctanoyl)homoserine lactone.
* expR/esaR induces expression of esaI and expR/esaR.
* expR/esaR represses expression of expR/esaR and rcsA.
* SOD_c45470 [rpfF] is linked to gmr via cis-2-Dodecenoic acid.
* crp/SOD_c29140 [crp]/SOD_c29150 [crp] induces expression of zur.

Genes
* luxS (SOD_c07190): S-ribosylhomocysteine lyase LuxS [K07173; EC 4.4.1.21]
* hfq (SOD_c03040): protein Hfq [K03666]
* trpE (SOD_c25180): anthranilate synthase component 1 [K01657; EC 4.1.3.27]
* trpG (SOD_c25190): anthranilate synthase component II [K01658; EC 4.1.3.27]
* aroF (SOD_c07300): phospho-2-dehydro-3-deoxyheptonate aldolase, Tyr-sensitive [K01626; EC 2.5.1.54]
* aroG (SOD_c11620): phospho-2-dehydro-3-deoxyheptonate aldolase, phe-sensitive [K01626; EC 2.5.1.54]
* aroH (SOD_c19860): phospho-2-dehydro-3-deoxyheptonate aldolase, Trp-sensitive [K01626; EC 2.5.1.54]
* qseC (SOD_c39420): sensor protein QseC [K07645; EC 2.7.13.3]
* qseB (SOD_c39430): transcriptional regulatory protein QseB [K07666]
* qseE (SOD_c35820): sensor histidine kinase QseE [K07711; EC 2.7.13.3]
* qseF (SOD_c35800): transcriptional regulatory protein QseF [K07715]
* flhD (SOD_c28130): flagellar transcriptional regulator FlhD [K02403]
* flhC (SOD_c28120): flagellar transcriptional regulator FlhC [K02402]
* kdpE (SOD_c11150): KDp operon transcriptional regulatory protein KdpE [K07667]
* lsrK (SOD_c12740): autoinducer 2 kinase LsrK [K11216; EC 2.7.1.189]
* lsrG (SOD_c12750): autoinducer 2-degrading protein LsrG [K11530; EC 5.3.1.32]
* ydcS (SOD_c35750): ABC transporter periplasmic-binding protein YdcS [K02055]
* SOD_c42970: extracellular solute-binding protein family 1 [K02055]
* ydcV (SOD_c35720): inner membrane ABC transporter permease protein YdcV [K02053]
* SOD_c42940: transporter [K02053]
* ydcU (SOD_c35730): inner membrane ABC transporter permease protein YdcU [K02054]
* SOD_c42950: transporter [K02054]
* ydcT (SOD_c35740): putative ABC transporter ATP-binding protein YdcT [K02052]
* potA (SOD_c42930): spermidine/putrescine import ATP-binding protein PotA [K02052]
* livJ (SOD_c01800): Leu/Ile/Val/Thr-binding protein LivJ [K01999]
* braC (SOD_c24170): leucine-, isoleucine-, valine-, threonine-, and alanine-binding protein [K01999]
* SOD_c30960: Leu/Ile/Val-binding protein [K01999]
* livH (SOD_c01810): high-affinity branched-chain amino acid transport system permease protein LivH [K01997]
* braD1 (SOD_c24130): high-affinity branched-chain amino acid transport system permease protein BraD [K01997]
* braD (SOD_c30950): high-affinity branched-chain amino acid transport system permease protein BraD [K01997]
* livM (SOD_c01820): high-affinity branched-chain amino acid transport system permease protein LivM [K01998]
* braE1 (SOD_c24140): high-affinity branched-chain amino acid transport system permease protein BraE [K01998]
* braE (SOD_c30940): high-affinity branched-chain amino acid transport system permease protein BraE [K01998]
* livG1 (SOD_c01830): high-affinity branched-chain amino acid transport ATP-binding protein LivG [K01995]
* livG (SOD_c24150): high-affinity branched-chain amino acid transport ATP-binding protein LivG [K01995]
* braF (SOD_c30930): high-affinity branched-chain amino acid transport ATP-binding protein BraF [K01995]
* livF1 (SOD_c01840): high-affinity branched-chain amino acid transport ATP-binding protein LivF [K01996]
* livF4 (SOD_c24160): high-affinity branched-chain amino acid transport ATP-binding protein LivF [K01996]
* livF (SOD_c30920): high-affinity branched-chain amino acid transport ATP-binding protein LivF [K01996]
* attM (SOD_c29960): N-acyl homoserine lactonase AttM [K13075; EC 3.1.1.81]
* esaI (SOD_c00740): acyl-homoserine-lactone synthase EsaI [K22956; EC 2.3.1.184]
* expR (SOD_c00260): transcriptional activator protein ExpR [K19734]
* esaR (SOD_c00730): transcriptional activator protein EsaR [K19734]
* rcsA (SOD_c28580): colanic acid capsular biosynthesis activation protein [K07781]
* SOD_c45470: hypothetical protein [K13816]
* gmr (SOD_c45460): cyclic di-GMp phosphodiesterase Gmr [K14051; EC 3.1.4.52]
* SOD_c06130: long-chain-fatty-acid--CoA ligase [K01897; EC 6.2.1.3]
* fadD (SOD_c26010): long-chain-fatty-acid--CoA ligase FadD [K01897; EC 6.2.1.3]
* SOD_c29140: hypothetical protein [K10914]
* SOD_c29150: transcriptional regulatory protein [K10914]
* crp (SOD_c43810): cAMp receptor protein Crp [K10914]
* zur (SOD_c42660): zinc uptake regulation protein Zur [K09823]
* ribA (SOD_c25040): GTp cyclohydrolase-2 [K01497; EC 3.5.4.25]
* ribD (SOD_c09120): riboflavin biosynthesis protein RibD [K11752; EC 3.5.4.26, 1.1.1.193]
* SOD_c28480: putative transmembrane protein [K09936]
* SOD_c28490: putative transmembrane protein [K09936]
* SOD_c16870: hypothetical protein [K18139]
* oprM (SOD_c23210): outer membrane protein OprM [K18139]
* mdtP (SOD_c37080): multidrug resistance outer membrane protein mdtp [K18139]
* oppA1 (SOD_c23940): periplasmic oligopeptide-binding protein OppA [K15580]
* mppA (SOD_c24670): periplasmic murein peptide-binding protein MppA [K15580]
* oppA2 (SOD_c25420): periplasmic oligopeptide-binding protein OppA [K15580]
* oppA (SOD_c25430): periplasmic oligopeptide-binding protein OppA [K15580]
* oppB (SOD_c25410): oligopeptide transport system permease protein OppB [K15581]
* oppC (SOD_c25400): oligopeptide transport system permease protein OppC [K15582]
* oppD1 (SOD_c25390): oligopeptide transport ATP-binding protein OppD [K15583]
* oppF1 (SOD_c25380): oligopeptide transport ATP-binding protein OppF [K10823]
* ddpA1 (SOD_c04290): putative D,D-dipeptide-binding periplasmic protein DdpA [K02035]
* ddpA2 (SOD_c21710): putative D,D-dipeptide-binding periplasmic protein DdpA [K02035]
* SOD_c25820: extracellular solute-binding protein [K02035]
* appA (SOD_c26930): oligopeptide-binding protein AppA [K02035]
* ddpA3 (SOD_c27380): putative D,D-dipeptide-binding periplasmic protein DdpA [K02035]
* ddpA (SOD_c27430): putative D,D-dipeptide-binding periplasmic protein DdpA [K02035]
* gsiB (SOD_c30360): glutathione-binding protein GsiB [K02035]
* ddpB (SOD_c21720): putative D,D-dipeptide transport system permease protein DdpB [K02033]
* SOD_c25830: transporter [K02033]
* appB1 (SOD_c26920): oligopeptide transport system permease protein AppB [K02033]
* dppB (SOD_c27420): dipeptide transport system permease protein DppB [K02033]
* SOD_c30350: putative peptide ABC transporter permease protein y4tp [K02033]
* ddpC1 (SOD_c21730): putative D,D-dipeptide transport system permease protein DdpC [K02034]
* SOD_c26910: putative peptide permease protein [K02034]
* ddpC2 (SOD_c27410): putative D,D-dipeptide transport system permease protein DdpC [K02034]
* ddpC (SOD_c30340): putative D,D-dipeptide transport system permease protein DdpC [K02034]
* ddpD (SOD_c21740): putative D,D-dipeptide transport ATP-binding protein DdpD [K02031]
* oppD (SOD_c25800): oligopeptide transport ATP-binding protein OppD [K02031]
* appD (SOD_c26900): oligopeptide transport ATP-binding protein AppD [K02031]
* dppD (SOD_c27400): dipeptide transport ATP-binding protein DppD [K02031]
* gsiA (SOD_c30330): glutathione import ATP-binding protein GsiA [K02031, K02032]
* ddpF (SOD_c21750): putative D,D-dipeptide transport ATP-binding protein DdpF [K02032]
* SOD_c25810: peptide import ATP-binding protein [K02032]
* appF (SOD_c26890): oligopeptide transport ATP-binding protein AppF [K02032]
* oppF (SOD_c27390): oligopeptide transport ATP-binding protein OppF [K02032]
* yidC (SOD_c47400): membrane protein insertase YidC [K03217]
* secE (SOD_c02310): preprotein translocase subunit SecE [K03073]
* secG (SOD_c03600): protein-export membrane protein SecG [K03075]
* secY (SOD_c43340): protein translocase subunit SecY [K03076]
* yajC (SOD_c09070): UpF0092 membrane protein YajC [K03210]
* secA (SOD_c06360): protein translocase subunit SecA [K03070; EC 7.4.2.8]
* ftsY (SOD_c01730): signal recognition particle receptor FtsY [K03110]
* secB (SOD_c46280): protein-export protein SecB [K03071]
* ffh (SOD_c07220): signal recognition particle protein Ffh [K03106; EC 3.6.5.4]
* plcN (SOD_c40420): Non-hemolytic phospholipase [K01114; EC 3.1.4.3]
